One subsystem of azospira_genomic (mishakula-group/community_sampling), a genome-scale metabolic model of an organism or community that the file does not name: 11 reactions and 1 gene.
The model file names no subsystems; reactions are grouped by the subsystem or pathway that their identifiers have in BiGG, VMH, KEGG or MetaCyc, so a group may be only a fragment of its pathway.

- H2O0 [oryzae_c] + AMP0 [oryzae_c] + 0.01 oryzae_NTD7_oryzae_c upper bound [fraction_reaction] -> Phosphate0 [oryzae_c] + Adenosine0 [oryzae_c]. Adenosine 5'-monophosphate phosphohydrolase (EC 3.1.3.5), encoded by oryzae_NC_016616_1_2076462_2077214.
- H2O0 [oryzae_c] + UMP0 [oryzae_c] + 0.01 oryzae_NTD2_oryzae_c upper bound [fraction_reaction] -> Phosphate0 [oryzae_c] + Uridine0 [oryzae_c]. Uridine 5'-monophosphate phosphohydrolase (EC 3.1.3.5), encoded by oryzae_NC_016616_1_2076462_2077214.
- H2O0 [oryzae_c] + IMP0 [oryzae_c] + 0.01 oryzae_NTD11_oryzae_c upper bound [fraction_reaction] -> Phosphate0 [oryzae_c] + Inosine0 [oryzae_c]. Inosine 5'-monophosphate phosphohydrolase (EC 3.1.3.5), encoded by oryzae_NC_016616_1_2076462_2077214.
- H2O0 [oryzae_c] + GMP0 [oryzae_c] + 0.01 oryzae_GMP5N_oryzae_c upper bound [fraction_reaction] -> Phosphate0 [oryzae_c] + Guanosine0 [oryzae_c]. Guanosine 5'-monophosphate phosphohydrolase (EC 3.1.3.5), encoded by oryzae_NC_016616_1_2076462_2077214.
- H2O0 [oryzae_c] + dGMP0 [oryzae_c] + 0.01 oryzae_NTD8_oryzae_c upper bound [fraction_reaction] -> Phosphate0 [oryzae_c] + Deoxyguanosine0 [oryzae_c]. 2'-Deoxyguanosine 5'-monophosphate phosphohydrolase (EC 3.1.3.5), encoded by oryzae_NC_016616_1_2076462_2077214.
- H2O0 [oryzae_c] + dAMP0 [oryzae_c] + 0.01 oryzae_NTD6_oryzae_c upper bound [fraction_reaction] -> Phosphate0 [oryzae_c] + Deoxyadenosine0 [oryzae_c]. 2'-Deoxyadenosine 5'-monophosphate phosphohydrolase (EC 3.1.3.5), encoded by oryzae_NC_016616_1_2076462_2077214.
- H2O0 [oryzae_c] + dUMP0 [oryzae_c] + 0.01 oryzae_NTD1_oryzae_c upper bound [fraction_reaction] -> Phosphate0 [oryzae_c] + Deoxyuridine0 [oryzae_c]. 2'-Deoxyuridine 5'-monophosphate phosphohydrolase (EC 3.1.3.5), encoded by oryzae_NC_016616_1_2076462_2077214.
- H2O0 [oryzae_c] + Nicotinamide ribonucleotide0 [oryzae_c] + 0.01 oryzae_NMNHYD_oryzae_c upper bound [fraction_reaction] -> Phosphate0 [oryzae_c] + N-Ribosylnicotinamide0 [oryzae_c]. Nicotinamide ribonucleotide phosphohydrolase (EC 3.1.3.5), encoded by oryzae_NC_016616_1_2076462_2077214.
- H2O0 [oryzae_c] + XMP0 [oryzae_c] + 0.01 oryzae_NTD10_oryzae_c upper bound [fraction_reaction] -> Phosphate0 [oryzae_c] + Xanthosine0 [oryzae_c]. Xanthosine 5'-phosphate phosphohydrolase (EC 3.1.3.5), encoded by oryzae_NC_016616_1_2076462_2077214.
- H2O0 [oryzae_c] + Nicotinate ribonucleotide0 [oryzae_c] + 0.01 oryzae_NT5C_oryzae_c upper bound [fraction_reaction] -> Phosphate0 [oryzae_c] + Nicotinate D-ribonucleoside0 [oryzae_c]. Nicotinate D-ribonucleotide phosphohydrolase (EC 3.1.3.5), encoded by oryzae_NC_016616_1_2076462_2077214.
- H2O0 [oryzae_c] + dIMP0 [oryzae_c] + 0.01 oryzae_rxn09010_oryzae_c0_oryzae_c upper bound [fraction_reaction] -> Phosphate0 [oryzae_c] + Deoxyinosine0 [oryzae_c]. 5'-nucleotidase (dIMP) (periplasm) (EC 3.1.3.5), encoded by oryzae_NC_016616_1_2076462_2077214.

Subsystem: guanosine nucleotides degradation II